One subsystem of Path2Models BMID000000142156, a genome-scale metabolic model of Salmonella paratyphi B (strain ATCC BAA-1250 / SPB7): 25 reactions and 14 genes.
The model assigns no subsystems; reactions are grouped by the KEGG pathway of their KEGG reaction, so a group may be only a fragment of its pathway. Arrows are two-way because the pipeline did not curate directions.

reaction | equation | compartment | EC | gene rule | PMID
butanoyl-CoA:acetyl-CoA C-butanoyltransferase | CoA + 3-oxohexanoyl-CoA <-> acetyl-CoA(4-) + butanoyl-CoA | intracellular | 2.3.1.155, 2.3.1.16, 2.3.1.9 | SPAB_03759 or SPAB_00578 or SPAB_04938 | -
Hexanoyl-CoA:acetyl-CoA C-acyltransferase | CoA + 3-oxooctanoyl-CoA <-> acetyl-CoA(4-) + hexanoyl-CoA | intracellular | 2.3.1.155, 2.3.1.16, 2.3.1.9 | SPAB_00578 or SPAB_04938 | -
Octanoyl-CoA:acetyl-CoA C-acyltransferase | CoA + 3-oxodecanoyl-CoA <-> acetyl-CoA(4-) + octanoyl-CoA(4-) | intracellular | 2.3.1.155, 2.3.1.16, 2.3.1.9 | SPAB_00578 or SPAB_04938 | -
Decanoyl-CoA:acetyl-CoA C-acyltransferase | CoA + 3-oxolauroyl-CoA <-> acetyl-CoA(4-) + decanoyl-CoA | intracellular | 2.3.1.155, 2.3.1.16, 2.3.1.9 | SPAB_00578 or SPAB_04938 | -
Lauroyl-CoA:acetyl-CoA C-acyltransferase | CoA + 3-oxotetradecanoyl-CoA <-> acetyl-CoA(4-) + lauroyl-CoA(4-) | intracellular | 2.3.1.155, 2.3.1.16, 2.3.1.9 | SPAB_00578 or SPAB_04938 | -
myristoyl-CoA:acetylCoA C-myristoyltransferase | CoA + 3-oxopalmitoyl-CoA(4-) <-> acetyl-CoA(4-) + myristoyl-CoA(4-) | intracellular | 2.3.1.155, 2.3.1.16, 2.3.1.9 | SPAB_00578 or SPAB_04938 | -
trans-Tetradec-2-enoyl-CoA reductase | H(+) + NADPH + trans-tetradec-2-enoyl-CoA <-> myristoyl-CoA(4-) + NADP(+) | intracellular | 1.3.1.38, 1.3.1.8 | SPAB_02636 or SPAB_03293 | -
hexadecanoyl-CoA:NADP+ trans-2-oxidoreductase | H(+) + (E)-hexadec-2-enoyl-CoA + NADPH <-> NADP(+) + palmitoyl-CoA | intracellular | 1.3.1.38, 1.3.1.8 | SPAB_02636 or SPAB_03293 | -
trans-Dodec-2-enoyl-CoA reductase | H(+) + NADPH + trans-dodec-2-enoyl-CoA(4-) <-> lauroyl-CoA(4-) + NADP(+) | intracellular | 1.3.1.38, 1.3.1.8 | SPAB_02636 or SPAB_03293 | -
trans-Dec-2-enoyl-CoA reductase | H(+) + trans-dec-2-enoyl-CoA + NADPH <-> decanoyl-CoA + NADP(+) | intracellular | 1.3.1.38, 1.3.1.8 | SPAB_02636 or SPAB_03293 | -
trans-Oct-2-enoyl-CoA reductase | H(+) + NADPH + trans-oct-2-enoyl-CoA <-> octanoyl-CoA(4-) + NADP(+) | intracellular | 1.3.1.38, 1.3.1.8 | SPAB_02636 or SPAB_03293 | -
trans-Hex-2-enoyl-CoA reductase | H(+) + NADPH + trans-hex-2-enoyl-CoA <-> NADP(+) + hexanoyl-CoA | intracellular | 1.3.1.38, 1.3.1.8 | SPAB_02636 or SPAB_03293 | -
Palmitoyl-CoA hydrolase | H2O + palmitoyl-CoA <-> H(+) + palmitate + CoA | intracellular | 3.1.2.2, 3.1.2.22 | SPAB_01508 or SPAB_03110 or SPAB_03059 or SPAB_01397 or MetaCyc_GH9O_671_MONOMER or MetaCyc_GH9O_1506_MONOMER or MetaCyc_GH9O_2778_MONOMER | -
(S)-hydroxyhexanoyl-CoA:NAD+ oxidoreductase | H(+) + NADH(2-) + 3-oxohexanoyl-CoA <-> (S)-3-hydroxyhexanoyl-CoA + NAD(+) | intracellular | 1.1.1.211, 1.1.1.35 | SPAB_00579 or SPAB_04939 | -
(S)-Hydroxyhexanoyl-CoA hydro-lyase | H2O + trans-hex-2-enoyl-CoA <-> (S)-3-hydroxyhexanoyl-CoA | intracellular | 4.2.1.-, 4.2.1.17, 4.2.1.74 | SPAB_00579 or SPAB_04939 | -
(S)-hydroxyoctanoyl-CoA:NAD+ oxidoreductase | H(+) + NADH(2-) + 3-oxooctanoyl-CoA <-> (S)-3-hydroxyoctanoyl-CoA + NAD(+) | intracellular | 1.1.1.211, 1.1.1.35 | SPAB_00579 or SPAB_04939 | -
(S)-Hydroxyoctanoyl-CoA hydro-lyase | H2O + trans-oct-2-enoyl-CoA <-> (S)-3-hydroxyoctanoyl-CoA | intracellular | 4.2.1.17, 4.2.1.74 | SPAB_00579 or SPAB_04939 | -
(S)-hydroxydecanoyl-CoA:NAD+ oxidoreductase | H(+) + NADH(2-) + 3-oxodecanoyl-CoA <-> (S)-3-hydroxydecanoyl-CoA + NAD(+) | intracellular | 1.1.1.211, 1.1.1.35 | SPAB_00579 or SPAB_04939 | -
(S)-Hydroxydecanoyl-CoA hydro-lyase | H2O + trans-dec-2-enoyl-CoA <-> (S)-3-hydroxydecanoyl-CoA | intracellular | 4.2.1.17, 4.2.1.74 | SPAB_00579 or SPAB_04939 | -
(S)-3-hydroxydodecanoyl-CoA:NAD+ oxidoreductase | H(+) + NADH(2-) + 3-oxolauroyl-CoA <-> (S)-3-hydroxylauroyl-CoA + NAD(+) | intracellular | 1.1.1.211, 1.1.1.35 | SPAB_00579 or SPAB_04939 | -
(S)-3-Hydroxydodecanoyl-CoA hydro-lyase | H2O + trans-dodec-2-enoyl-CoA(4-) <-> (S)-3-hydroxylauroyl-CoA | intracellular | 4.2.1.17, 4.2.1.74 | SPAB_00579 or SPAB_04939 | -
(S)-3-Hydroxytetradecanoyl-CoA:NAD+ oxidoreductase | H(+) + NADH(2-) + 3-oxotetradecanoyl-CoA <-> (S)-3-hydroxytetradecanoyl-CoA + NAD(+) | intracellular | 1.1.1.211, 1.1.1.35 | SPAB_00579 or SPAB_04939 | -
(S)-3-Hydroxytetradecanoyl-CoA hydro-lyase | H2O + trans-tetradec-2-enoyl-CoA <-> (S)-3-hydroxytetradecanoyl-CoA | intracellular | 4.2.1.17, 4.2.1.74 | SPAB_00579 or SPAB_04939 | -
(S)-3-Hydroxyhexadecanoyl-CoA:NAD+ oxidoreductase | H(+) + NADH(2-) + 3-oxopalmitoyl-CoA(4-) <-> NAD(+) + (S)-3-hydroxypalmitoyl-CoA | intracellular | 1.1.1.211, 1.1.1.35 | SPAB_00579 or SPAB_04939 | -
(S)-3-Hydroxyhexadecanoyl-CoA hydro-lyase | H2O + (E)-hexadec-2-enoyl-CoA <-> (S)-3-hydroxypalmitoyl-CoA | intracellular | 4.2.1.17, 4.2.1.74 | SPAB_00579 or SPAB_04939 | -

Genes: SPAB_03759, SPAB_00578, SPAB_04938, SPAB_00579, SPAB_04939, SPAB_01508, SPAB_03110, SPAB_03059, SPAB_01397, MetaCyc_GH9O_671_MONOMER, MetaCyc_GH9O_1506_MONOMER, MetaCyc_GH9O_2778_MONOMER, SPAB_02636, SPAB_03293

Subsystem: Fatty acid elongation